Pathway: Lipoic acid metabolism - Mannheimia pernigra ZY170218
KEGG pathway mann00785
Organism: Mannheimia pernigra ZY170218 (Prokaryotes > Bacteria > other Gammaproteobacteria > Mannheimia)
Projected from a reference pathway through KEGG orthologs, so not all of it need apply to this organism.
Only part of this genome's gene assignments is listed here.
Class: Metabolism > Metabolism of cofactors and vitamins

## Pyruvate oxidation, pyruvate => acetyl-CoA (module M00307, complete in this genome)
1) Pyruvate + Thiamin diphosphate => 2-(alpha-Hydroxyethyl)thiamine diphosphate. Pyruvate + Thiamin diphosphate <=> 2-(alpha-Hydroxyethyl)thiamine diphosphate + CO2 (R00014, EC 1.2.4.1). Catalysed by pyruvate dehydrogenase E1 component: aceE (GM695_09845).
2) 2-(alpha-Hydroxyethyl)thiamine diphosphate + Enzyme N6-(lipoyl)lysine <=> [Dihydrolipoyllysine-residue acetyltransferase] S-acetyldihydrolipoyllysine + Thiamin diphosphate (R03270, EC 1.2.4.1). Catalysed by pyruvate dehydrogenase E1 component: aceE.
3) [Dihydrolipoyllysine-residue acetyltransferase] S-acetyldihydrolipoyllysine => Acetyl-CoA + Enzyme N6-(dihydrolipoyl)lysine. Acetyl-CoA + Enzyme N6-(dihydrolipoyl)lysine <=> CoA + [Dihydrolipoyllysine-residue acetyltransferase] S-acetyldihydrolipoyllysine (R02569, EC 2.3.1.12). Catalysed by pyruvate dehydrogenase E2 component (dihydrolipoyllysine-residue acetyltransferase): aceF (GM695_09840).
  Alternative to steps 1-3: Pyruvate => Acetyl-CoA. Pyruvate + CoA + NAD+ <=> Acetyl-CoA + CO2 + NADH + H+ (R00209, EC 1.2.1.104). Catalysed by pyruvate dehydrogenase E1 component: aceE; dihydrolipoyl dehydrogenase: lpdA (GM695_09835); pyruvate dehydrogenase E2 component (dihydrolipoyllysine-residue acetyltransferase): aceF.
4) Enzyme N6-(dihydrolipoyl)lysine <=> Enzyme N6-(lipoyl)lysine. Enzyme N6-(dihydrolipoyl)lysine + NAD+ <=> Enzyme N6-(lipoyl)lysine + NADH + H+ (R07618, EC 1.8.1.4). Catalysed by dihydrolipoyl dehydrogenase: lpdA.

## Lipoic acid biosynthesis, plants and bacteria, octanoyl-ACP => dihydrolipoyl-E2/H (module M00881, complete in this genome)
1) Octanoyl-[acp] => [Lipoyl-carrier protein E2]-N6-octanoyl-L-lysine. Octanoyl-[acp] + Lipoyl-carrier protein E2 <=> [Lipoyl-carrier protein E2]-N6-octanoyl-L-lysine + Acyl-carrier protein (R12427, EC 2.3.1.181). Catalysed by lipoyl(octanoyl) transferase: lipB (GM695_01905).
2) [Lipoyl-carrier protein E2]-N6-octanoyl-L-lysine => Enzyme N6-(dihydrolipoyl)lysine. [Lipoyl-carrier protein E2]-N6-octanoyl-L-lysine + [Fe-S] cluster scaffold protein carrying a [4Fe-4S]2+ cluster + 2 S-Adenosyl-L-methionine + 2 Reduced [2Fe-2S] ferredoxin + 8 H+ <=> Enzyme N6-(dihydrolipoyl)lysine + [Fe-S] cluster scaffold protein + 2 Hydrogen sulfide + 4 Fe2+ + 2 L-Methionine + 2 5'-Deoxyadenosine + 2 Oxidized [2Fe-2S] ferredoxin (R12423, EC 2.8.1.8). Catalysed by lipoyl synthase: lipA (GM695_01900).
3) From the substrate of step 1: Octanoyl-[acp] => [Glycine cleavage system H]-N6-octanoyl-L-lysine. Octanoyl-[acp] + Glycine cleavage system H <=> [Glycine cleavage system H]-N6-octanoyl-L-lysine + Acyl-carrier protein (R12428, EC 2.3.1.181). Catalysed by lipoyl(octanoyl) transferase: lipB.
4) [Glycine cleavage system H]-N6-octanoyl-L-lysine => Dihydrolipoylprotein. [Glycine cleavage system H]-N6-octanoyl-L-lysine + [Fe-S] cluster scaffold protein carrying a [4Fe-4S]2+ cluster + 2 S-Adenosyl-L-methionine + 2 Reduced [2Fe-2S] ferredoxin + 8 H+ <=> Dihydrolipoylprotein + [Fe-S] cluster scaffold protein + 2 Hydrogen sulfide + 4 Fe2+ + 2 L-Methionine + 2 5'-Deoxyadenosine + 2 Oxidized [2Fe-2S] ferredoxin (R12424, EC 2.8.1.8). Catalysed by lipoyl synthase: lipA.

## Further reactions
  Dihydrolipoylprotein <=> Lipoylprotein. Dihydrolipoylprotein + NAD+ <=> Lipoylprotein + NADH + H+ (R03815, EC 1.8.1.4). Catalysed by dihydrolipoyl dehydrogenase: lpdA.
  2-Oxoglutarate + Thiamin diphosphate => 3-Carboxy-1-hydroxypropyl-ThPP. 2-Oxoglutarate + Thiamin diphosphate <=> 3-Carboxy-1-hydroxypropyl-ThPP + CO2 (R00621, EC 1.2.4.2). Catalysed by 2-oxoglutarate dehydrogenase E1 component: sucA (GM695_06630).
  3-Carboxy-1-hydroxypropyl-ThPP + Enzyme N6-(lipoyl)lysine <=> [Dihydrolipoyllysine-residue succinyltransferase] S-succinyldihydrolipoyllysine + Thiamin diphosphate (R03316, EC 1.2.4.2). Catalysed by 2-oxoglutarate dehydrogenase E1 component: sucA.
  [Dihydrolipoyllysine-residue succinyltransferase] S-glutaryldihydrolipoyllysine => Enzyme N6-(dihydrolipoyl)lysine + Glutaryl-CoA. Glutaryl-CoA + Enzyme N6-(dihydrolipoyl)lysine <=> CoA + [Dihydrolipoyllysine-residue succinyltransferase] S-glutaryldihydrolipoyllysine (R02571, EC 2.3.1.61). Catalysed by 2-oxoglutarate dehydrogenase E2 component (dihydrolipoamide succinyltransferase): odhB (GM695_06625).
  [Dihydrolipoyllysine-residue succinyltransferase] S-succinyldihydrolipoyllysine => Succinyl-CoA + Enzyme N6-(dihydrolipoyl)lysine. Succinyl-CoA + Enzyme N6-(dihydrolipoyl)lysine <=> CoA + [Dihydrolipoyllysine-residue succinyltransferase] S-succinyldihydrolipoyllysine (R02570, EC 2.3.1.61). Catalysed by 2-oxoglutarate dehydrogenase E2 component (dihydrolipoamide succinyltransferase): odhB.

## Modules complete in this genome
  Pyruvate oxidation, pyruvate => acetyl-CoA (M00307)
  Lipoic acid biosynthesis, plants and bacteria, octanoyl-ACP => dihydrolipoyl-E2/H (M00881)
